Bile acid metabolism in Enterococcus faecium EnGen0305
Subsystem of AGORA2 Enterococcus faecium EnGen0305, a genome-scale metabolic model of Enterococcus faecium EnGen0305, version 2.01. It holds 7 reactions and 11 genes.

1. 7alpha,12alpha-dihydroxy-3-oxochol-4-enoate hydro-lyase
   7alpha,12alpha-Dihydroxy-3-oxochol-4-enoate ⇌ H2O + 12alpha-Hydroxy-3-oxochola-4,6-dienoate  (cytosol)
   Genes: WP_010778194.1

2. Glycochenodeoxycholate hydrolysis by bile salt hydrolase (EC 3.5.1.24)
   glycochenodeoxycholate + H2O → chenodeoxycholate + Glycine + H+  (extracellular space)
   Genes: 1158641.3.1161.peg or 1158641.3.1265.peg or 1158641.3.2624.peg

3. Glycocholate hydrolysis by bile salt hydrolase (EC 3.5.1.24)
   glycocholate + H2O → Cholate + Glycine + H+  (extracellular space)
   Genes: 1158641.3.1161.peg or 1158641.3.1265.peg or 1158641.3.2624.peg

4. Glycodeoxycholate hydrolysis by bile salt hydrolase (EC 3.5.1.24)
   Glycodeoxycholic Acid + H2O → deoxycholic acid + Glycine + H+  (extracellular space)
   Genes: WP_010778207.1 or WP_002298743.1 or UK3_RS10395 or WP_010776534.1 or WP_002294831.1 or E6A31_RS06155 or UK3_RS07060

5. Taurochenodeoxycholate hydrolysis by bile salt hydrolase (EC 3.5.1.24, EC 3.5.1.74)
   H2O + taurochenodeoxycholate → chenodeoxycholate + H+ + Taurine  (extracellular space)
   Genes: 1158641.3.1161.peg or 1158641.3.1265.peg or 1158641.3.2624.peg

6. Taurocholate hydrolysis by bile salt hydrolase (EC 3.5.1.24)
   H2O + taurocholate → Cholate + H+ + Taurine  (extracellular space)
   Genes: 1158641.3.1161.peg or 1158641.3.1265.peg or 1158641.3.2624.peg

7. Taurodeoxycholate hydrolysis by bile salt hydrolase (EC 3.5.1.24)
   H2O + Taurodeoxycholic acid → deoxycholic acid + Taurine  (extracellular space)
   Genes: UK3_RS10395 or WP_010776534.1 or WP_002294831.1 or E6A31_RS06155 or UK3_RS07060 or WP_010778207.1 or WP_002298743.1

Genes: WP_010778194.1, 1158641.3.1161.peg, 1158641.3.1265.peg, 1158641.3.2624.peg, WP_010778207.1, WP_002298743.1, UK3_RS10395, WP_010776534.1, WP_002294831.1, E6A31_RS06155, UK3_RS07060